Microbial metabolism in diverse environments - Aquihabitans daechungensis
KEGG pathway adae01120
Organism: Aquihabitans daechungensis (Prokaryotes > Bacteria > Actinomycetota > Aquihabitans)
Projected from a reference pathway through KEGG orthologs, so not all of it need apply to this organism.
Only part of this genome's gene assignments is listed here.
Class: Pathway map

Pentose phosphate pathway, oxidative phase, glucose-6P => ribulose-5P (module M00006, complete in this genome)
Step 1: beta-D-Glucose 6-phosphate <=> D-Glucono-1,5-lactone 6-phosphate. beta-D-Glucose 6-phosphate + NADP+ <=> D-Glucono-1,5-lactone 6-phosphate + NADPH + H+ (R02736, EC 1.1.1.363, 1.1.1.49). Catalysed by glucose-6-phosphate 1-dehydrogenase: zwf (ACE2AJ_08715). Alternatively: beta-D-Glucose 6-phosphate + NAD+ <=> D-Glucono-1,5-lactone 6-phosphate + NADH + H+ (R10907, EC 1.1.1.363). Catalysed by glucose-6-phosphate 1-dehydrogenase: zwf.
Step 2: D-Glucono-1,5-lactone 6-phosphate <=> 6-Phospho-D-gluconate. D-Glucono-1,5-lactone 6-phosphate + H2O <=> 6-Phospho-D-gluconate (R02035, EC 3.1.1.31). Catalysed by 6-phosphogluconolactonase: pgl (ACE2AJ_01380).
Step 3: 6-Phospho-D-gluconate <=> D-Ribulose 5-phosphate. 6-Phospho-D-gluconate + NADP+ <=> D-Ribulose 5-phosphate + CO2 + NADPH + H+ (R01528, EC 1.1.1.44). Catalysed by 6-phosphogluconate dehydrogenase: gnd (ACE2AJ_08720). Alternatively: 6-Phospho-D-gluconate + NAD+ <=> D-Ribulose 5-phosphate + CO2 + NADH + H+ (R10221, EC 1.1.1.343). Catalysed by 6-phosphogluconate dehydrogenase: gnd.

Pentose phosphate pathway (Pentose phosphate cycle) (module M00004, partly present)
Step 1: beta-D-Glucose 6-phosphate <=> D-Glucono-1,5-lactone 6-phosphate. Reaction R02736 (zwf), as in step 1 of module M00006. Alternatively: Reaction R10907 (zwf), as in step 1 of module M00006.
Step 2: D-Glucono-1,5-lactone 6-phosphate <=> 6-Phospho-D-gluconate. Reaction R02035 (pgl), as in step 2 of module M00006.
Step 3: 6-Phospho-D-gluconate <=> D-Ribulose 5-phosphate. Reaction R01528 (gnd), as in step 3 of module M00006. Alternatively: Reaction R10221 (gnd), as in step 3 of module M00006.
Step 4: D-Ribulose 5-phosphate <=> D-Xylulose 5-phosphate. Reaction R01529.
Step 5: From the product of step 3: D-Ribulose 5-phosphate <=> D-Ribose 5-phosphate. D-Ribose 5-phosphate <=> D-Ribulose 5-phosphate (R01056, EC 5.3.1.6). Catalysed by ribose 5-phosphate isomerase B: rpiB (ACE2AJ_16150).
Step 6: D-Ribose 5-phosphate + D-Xylulose 5-phosphate <=> Sedoheptulose 7-phosphate + D-Glyceraldehyde 3-phosphate. Reaction R01641.
Step 7: Sedoheptulose 7-phosphate + D-Glyceraldehyde 3-phosphate <=> D-Erythrose 4-phosphate + D-Fructose 6-phosphate (R08575, EC 2.2.1.2). Catalysed by transaldolase: tal (ACE2AJ_01385).
Step 8: D-Erythrose 4-phosphate + D-Xylulose 5-phosphate <=> D-Fructose 6-phosphate + D-Glyceraldehyde 3-phosphate. Reaction R01067.
Step 9: D-Fructose 6-phosphate <=> alpha-D-Glucose 6-phosphate. alpha-D-Glucose 6-phosphate <=> D-Fructose 6-phosphate (R13199, EC 5.3.1.9). Catalysed by glucose-6-phosphate isomerase: ACE2AJ_08725.
Step 10: alpha-D-Glucose 6-phosphate <=> beta-D-Glucose 6-phosphate (R02739, EC 5.3.1.9). Catalysed by glucose-6-phosphate isomerase: ACE2AJ_08725.

Further reactions
* (R)-Methylmalonyl-CoA <=> Succinyl-CoA (R00833, EC 5.4.99.2). Catalysed by methylmalonyl-CoA mutase: scpA (ACE2AJ_04350).
* L-Malyl-CoA <=> Acetyl-CoA + Glyoxylate (R00473, EC 4.1.3.24). Catalysed by malyl-CoA/(S)-citramalyl-CoA lyase: ACE2AJ_02805.
* Propanoyl-CoA <=> L-erythro-3-Methylmalyl-CoA. Propanoyl-CoA + Glyoxylate <=> L-erythro-3-Methylmalyl-CoA (R00934, EC 4.1.3.24). Catalysed by malyl-CoA/(S)-citramalyl-CoA lyase: ACE2AJ_02805.
* (3S)-Citramalyl-CoA <=> Acetyl-CoA + Pyruvate (R00237, EC 4.1.3.25). Catalysed by malyl-CoA/(S)-citramalyl-CoA lyase: ACE2AJ_02805.
* Acetoacetyl-CoA <=> Acetyl-CoA. 2 Acetyl-CoA <=> CoA + Acetoacetyl-CoA (R00238, EC 2.3.1.16, 2.3.1.9). Catalysed by acetyl-CoA C-acetyltransferase: ACE2AJ_11790, ACE2AJ_17175; acetyl-CoA acyltransferase: ACE2AJ_17080.
* Succinate <=> Succinyl-CoA. ATP + Succinate + CoA <=> ADP + Orthophosphate + Succinyl-CoA (R00405, EC 6.2.1.5). Catalysed by succinyl-CoA synthetase alpha subunit: sucD (ACE2AJ_07355); succinyl-CoA synthetase beta subunit: sucC (ACE2AJ_07360).
* 2-Oxoglutarate <=> L-Glutamate. L-Glutamate + NADP+ + H2O <=> 2-Oxoglutarate + Ammonia + NADPH + H+ (R00248, EC 1.4.1.13, 1.4.1.4). Catalysed by glutamate dehydrogenase (NADP+): gdhA (ACE2AJ_20005); glutamate synthase (NADPH) large chain: gltB (ACE2AJ_00930).
* 3-Phospho-D-glyceroyl phosphate <=> D-Glyceraldehyde 3-phosphate. D-Glyceraldehyde 3-phosphate + Orthophosphate + NAD+ <=> 3-Phospho-D-glyceroyl phosphate + NADH + H+ (R01061, EC 1.2.1.12). Catalysed by glyceraldehyde 3-phosphate dehydrogenase (phosphorylating): gap (ACE2AJ_03115).
* D-Glyceraldehyde 3-phosphate <=> Glycerone phosphate (R01015, EC 5.3.1.1). Catalysed by triosephosphate isomerase (TIM): tpiA (ACE2AJ_03105).
* D-Fructose 1,6-bisphosphate <=> D-Fructose 6-phosphate. D-Fructose 1,6-bisphosphate + H2O <=> D-Fructose 6-phosphate + Orthophosphate (R00762, EC 3.1.3.11). Catalysed by fructose-1,6-bisphosphatase II: glpX (ACE2AJ_16230).
* Glycine <=> L-Serine. 5,10-Methylenetetrahydrofolate + Glycine + H2O <=> Tetrahydrofolate + L-Serine (R00945, EC 2.1.2.1). Catalysed by glycine hydroxymethyltransferase: glyA (ACE2AJ_16155).
* 2-Phospho-D-glycerate <=> Phosphoenolpyruvate. 2-Phospho-D-glycerate <=> Phosphoenolpyruvate + H2O (R00658, EC 4.2.1.11). Catalysed by enolase 1/2/3: eno (ACE2AJ_05835).
* 3-Oxoadipyl-CoA <=> Succinyl-CoA. Succinyl-CoA + Acetyl-CoA <=> CoA + 3-Oxoadipyl-CoA (R00829, EC 2.3.1.16). Catalysed by acetyl-CoA acyltransferase: ACE2AJ_17080.
* 5-Amino-6-(1-D-ribitylamino)uracil <=> 5-Amino-5-(4-hydroxybenzyl)-6-(D-ribitylimino)-5,6-dihydrouracil. 5-Amino-6-(1-D-ribitylamino)uracil + L-Tyrosine + S-Adenosyl-L-methionine <=> 5-Amino-5-(4-hydroxybenzyl)-6-(D-ribitylimino)-5,6-dihydrouracil + Iminoglycine + L-Methionine + 5'-Deoxyadenosine (R12161, EC 2.5.1.147). Catalysed by FO synthase: cofG (ACE2AJ_01370).
* 5-Amino-5-(4-hydroxybenzyl)-6-(D-ribitylimino)-5,6-dihydrouracil <=> 7,8-Didemethyl-8-hydroxy-5-deazariboflavin. 5-Amino-5-(4-hydroxybenzyl)-6-(D-ribitylimino)-5,6-dihydrouracil + S-Adenosyl-L-methionine <=> 7,8-Didemethyl-8-hydroxy-5-deazariboflavin + Ammonia + L-Methionine + 5'-Deoxyadenosine (R12162, EC 4.3.1.32). Catalysed by FO synthase: cofG.
* (2S)-Lactyl-2-diphospho-5'-guanosine + 7,8-Didemethyl-8-hydroxy-5-deazariboflavin <=> Coenzyme F420-0. 7,8-Didemethyl-8-hydroxy-5-deazariboflavin + (2S)-Lactyl-2-diphospho-5'-guanosine <=> Coenzyme F420-0 + GMP (R09398, EC 2.7.8.28). Catalysed by LPPG:FO 2-phospho-L-lactate transferase: cofD (ACE2AJ_04230).
* Adenylyl sulfate <=> 3'-Phosphoadenylyl sulfate. ATP + Adenylyl sulfate <=> ADP + 3'-Phosphoadenylyl sulfate (R00509, EC 2.7.1.25). Catalysed by adenylylsulfate kinase: cysC (ACE2AJ_03815).
* Nitrite <=> Ammonia. Ammonia + 3 NAD+ + 2 H2O <=> Nitrite + 3 NADH + 3 H+ (R00787, EC 1.7.1.15). Catalysed by nitrite reductase (NADH) small subunit: nirD (ACE2AJ_04960).
* Glycolate <=> Glyoxylate. Glycolate + Oxygen <=> Glyoxylate + Hydrogen peroxide (R00475, EC 1.1.3.15). Catalysed by glycolate dehydrogenase FAD-linked subunit: ACE2AJ_10820.
* Glycolate <=> Glyoxylate. Glycolate + Acceptor <=> Glyoxylate + Reduced acceptor (R00476, EC 1.1.99.14). Catalysed by glycolate dehydrogenase FAD-linked subunit: ACE2AJ_10820.
* Pyruvate <=> Phosphoenolpyruvate. ATP + Pyruvate <=> ADP + Phosphoenolpyruvate (R00200, EC 2.7.1.40). Catalysed by pyruvate kinase: pyk (ACE2AJ_04050).
* Enolpyruvoyl-2-diphospho-5'-guanosine + 7,8-Didemethyl-8-hydroxy-5-deazariboflavin <=> Dehydro coenzyme F420-0. Enolpyruvoyl-2-diphospho-5'-guanosine + 7,8-Didemethyl-8-hydroxy-5-deazariboflavin <=> GMP + Dehydro coenzyme F420-0 (R12648, EC 2.7.8.28). Catalysed by LPPG:FO 2-phospho-L-lactate transferase: cofD.
* Pyruvate <=> Acetyl-CoA. Pyruvate + CoA + NAD+ <=> Acetyl-CoA + CO2 + NADH + H+ (R00209, EC 1.2.1.104). Catalysed by pyruvate dehydrogenase E1 component: aceE (ACE2AJ_17365); dihydrolipoyl dehydrogenase: lpdA (ACE2AJ_17510).
* L-Glutamate <=> L-Glutamine. 2 L-Glutamate + NADP+ <=> L-Glutamine + 2-Oxoglutarate + NADPH + H+ (R00114, EC 1.4.1.13). Catalysed by glutamate synthase (NADPH) large chain: gltB.
* 2-Oxoglutarate <=> Succinyl-CoA. 2-Oxoglutarate + CoA + NAD+ <=> Succinyl-CoA + CO2 + NADH + H+ (R08549, EC 1.2.1.105). Catalysed by dihydrolipoyl dehydrogenase: lpdA; multifunctional 2-oxoglutarate metabolism enzyme: ACE2AJ_18860.
* L-Glutamate <=> L-Glutamyl-tRNA(Glu). tRNA(Glu) + L-Glutamate + ATP <=> L-Glutamyl-tRNA(Glu) + Diphosphate + AMP (R05578, EC 6.1.1.17). Catalysed by glutamyl-tRNA synthetase: gluQRS (ACE2AJ_11845).
* L-Glutamyl-tRNA(Glu) <=> (S)-4-Amino-5-oxopentanoate. L-Glutamyl-tRNA(Glu) + NADPH + H+ <=> (S)-4-Amino-5-oxopentanoate + tRNA(Glu) + NADP+ (R04109, EC 1.2.1.70). Catalysed by glutamyl-tRNA reductase: hemA (ACE2AJ_08945).
* 5-Aminolevulinate <=> Porphobilinogen. 2 5-Aminolevulinate <=> Porphobilinogen + 2 H2O (R00036, EC 4.2.1.24). Catalysed by porphobilinogen synthase: hemB (ACE2AJ_08740).
* Porphobilinogen <=> Hydroxymethylbilane. 4 Porphobilinogen + H2O <=> Hydroxymethylbilane + 4 Ammonia (R00084, EC 2.5.1.61). Catalysed by hydroxymethylbilane synthase: hemC (ACE2AJ_08940).
* Uroporphyrinogen III <=> Precorrin 2. 2 S-Adenosyl-L-methionine + Uroporphyrinogen III <=> 2 S-Adenosyl-L-homocysteine + Precorrin 2 (R03194, EC 2.1.1.107). Catalysed by uroporphyrin-III C-methyltransferase: cobA (ACE2AJ_08790).
* L-Serine <=> 5,10-Methylenetetrahydromethanopterin. L-Serine + 5,6,7,8-Tetrahydromethanopterin <=> 5,10-Methylenetetrahydromethanopterin + Glycine + H2O (R09099, EC 2.1.2.1). Catalysed by glycine hydroxymethyltransferase: glyA.
* alpha-D-Glucose 6-phosphate <=> beta-D-Fructose 6-phosphate (R02740, EC 5.3.1.9). Catalysed by glucose-6-phosphate isomerase: ACE2AJ_08725.
* L-Aspartate 4-semialdehyde <=> (2S,4S)-4-Hydroxy-2,3,4,5-tetrahydrodipicolinate. L-Aspartate 4-semialdehyde + Pyruvate <=> (2S,4S)-4-Hydroxy-2,3,4,5-tetrahydrodipicolinate + H2O (R10147, EC 4.3.3.7). Catalysed by 4-hydroxy-tetrahydrodipicolinate synthase: dapA (ACE2AJ_20275).
* 3-Oxopimeloyl-CoA <=> Glutaryl-CoA. 3-Oxopimeloyl-CoA + CoA <=> Glutaryl-CoA + Acetyl-CoA (R05586, EC 2.3.1.16). Catalysed by acetyl-CoA acyltransferase: ACE2AJ_17080.
* Ammonia <=> L-Glutamine. ATP + L-Glutamate + Ammonia <=> ADP + Orthophosphate + L-Glutamine (R00253, EC 6.3.1.2). Catalysed by glutamine synthetase: ACE2AJ_01255, glnII (ACE2AJ_13090).
* D-Glucose 1-phosphate <=> UDP-glucose. UTP + D-Glucose 1-phosphate <=> Diphosphate + UDP-glucose (R00289, EC 2.7.7.9). Catalysed by UTP--glucose-1-phosphate uridylyltransferase: galU (ACE2AJ_15695).
* O-Phospho-L-serine <=> L-Serine. O-Phospho-L-serine + H2O <=> L-Serine + Orthophosphate (R00582, EC 3.1.3.3). Catalysed by phosphoserine / homoserine phosphotransferase: thrH (ACE2AJ_16090).
* Pyridoxamine <=> Pyridoxal. Pyridoxamine + H2O + Oxygen <=> Pyridoxal + Ammonia + Hydrogen peroxide (R01710, EC 1.4.3.5). Catalysed by pyridoxamine 5'-phosphate oxidase: pdxH (ACE2AJ_10300).
* Pyridoxine <=> Pyridoxal. Pyridoxine + Oxygen <=> Pyridoxal + Hydrogen peroxide (R01711, EC 1.4.3.5). Catalysed by pyridoxamine 5'-phosphate oxidase: pdxH.
* L-Homoserine <=> O-Phospho-L-homoserine. ATP + L-Homoserine <=> ADP + O-Phospho-L-homoserine (R01771, EC 2.7.1.39). Catalysed by phosphoserine / homoserine phosphotransferase: thrH.
* O-Phospho-L-homoserine <=> L-Threonine. O-Phospho-L-homoserine + H2O <=> L-Threonine + Orthophosphate (R01466, EC 4.2.3.1). Catalysed by threonine synthase: thrC (ACE2AJ_16065).
* N-Succinyl-LL-2,6-diaminoheptanedioate <=> LL-2,6-Diaminoheptanedioate. N-Succinyl-LL-2,6-diaminoheptanedioate + H2O <=> Succinate + LL-2,6-Diaminoheptanedioate (R02734, EC 3.5.1.18). Catalysed by succinyl-diaminopimelate desuccinylase: dapE (ACE2AJ_19750).
* LL-2,6-Diaminoheptanedioate <=> meso-2,6-Diaminoheptanedioate (R02735, EC 5.1.1.7). Catalysed by diaminopimelate epimerase: dapF (ACE2AJ_19725).
* D-Allose 6-phosphate <=> D-Allulose 6-phosphate (R09030, EC 5.3.1.6). Catalysed by ribose 5-phosphate isomerase B: rpiB.
* 7-Methyl-3-oxo-6-octenoyl-CoA <=> 5-Methylhex-4-enoyl-CoA + Acetyl-CoA. 7-Methyl-3-oxo-6-octenoyl-CoA + CoA <=> 5-Methylhex-4-enoyl-CoA + Acetyl-CoA (R08091, EC 2.3.1.16). Catalysed by acetyl-CoA acyltransferase: ACE2AJ_17080.
* 5-Methyl-3-oxo-4-hexenoyl-CoA <=> 3-Methylcrotonyl-CoA. 5-Methyl-3-oxo-4-hexenoyl-CoA + CoA <=> 3-Methylcrotonyl-CoA + Acetyl-CoA (R08095, EC 2.3.1.16). Catalysed by acetyl-CoA acyltransferase: ACE2AJ_17080.
* O-Phospho-L-serine <=> 3-Phosphonooxypyruvate. O-Phospho-L-serine + 2-Oxoglutarate <=> 3-Phosphonooxypyruvate + L-Glutamate (R04173, EC 2.6.1.52). Catalysed by phosphoserine aminotransferase: serC (ACE2AJ_16520).
* 2,3,4,5-Tetrahydrodipicolinate <=> (2S,4S)-4-Hydroxy-2,3,4,5-tetrahydrodipicolinate. 2,3,4,5-Tetrahydrodipicolinate + NAD+ + H2O <=> (2S,4S)-4-Hydroxy-2,3,4,5-tetrahydrodipicolinate + NADH + H+ (R04198, EC 1.17.1.8). Catalysed by 4-hydroxy-tetrahydrodipicolinate reductase: dapB (ACE2AJ_19945).
* 2,3,4,5-Tetrahydrodipicolinate <=> (2S,4S)-4-Hydroxy-2,3,4,5-tetrahydrodipicolinate. 2,3,4,5-Tetrahydrodipicolinate + NADP+ + H2O <=> (2S,4S)-4-Hydroxy-2,3,4,5-tetrahydrodipicolinate + NADPH + H+ (R04199, EC 1.17.1.8). Catalysed by 4-hydroxy-tetrahydrodipicolinate reductase: dapB.
* 2,3,4,5-Tetrahydrodipicolinate <=> N-Succinyl-2-L-amino-6-oxoheptanedioate. Succinyl-CoA + 2,3,4,5-Tetrahydrodipicolinate + H2O <=> CoA + N-Succinyl-2-L-amino-6-oxoheptanedioate (R04365, EC 2.3.1.117). Catalysed by 2,3,4,5-tetrahydropyridine-2,6-dicarboxylate N-succinyltransferase: dapD (ACE2AJ_19735).
* Benzoylacetyl-CoA <=> Benzoyl-CoA. Benzoylacetyl-CoA + CoA <=> Benzoyl-CoA + Acetyl-CoA (R05506, EC 2.3.1.16). Catalysed by acetyl-CoA acyltransferase: ACE2AJ_17080.
* Limonene-1,2-epoxide <=> Limonene-1,2-diol. Limonene-1,2-epoxide + H2O <=> Limonene-1,2-diol (R05784, EC 3.3.2.8). Catalysed by limonene-1,2-epoxide hydrolase: ACE2AJ_15080.
* (4S)-Limonene-1,2-epoxide <=> (1R,2R,4S)-Limonene-1,2-diol. (4S)-Limonene-1,2-epoxide + H2O <=> (1R,2R,4S)-Limonene-1,2-diol (R09387, EC 3.3.2.8). Catalysed by limonene-1,2-epoxide hydrolase: ACE2AJ_15080.
* 3,24-Dioxocholest-4-en-26-oyl-CoA <=> 3-Oxochol-4-en-24-oyl-CoA. 3,24-Dioxocholest-4-en-26-oyl-CoA + CoA <=> 3-Oxochol-4-en-24-oyl-CoA + Propanoyl-CoA (R13467, EC 2.3.1.16). Catalysed by acetyl-CoA acyltransferase: ACE2AJ_17080.
* 3,22-Dioxochol-4-en-24-oyl-CoA <=> 3-Oxopregnene-20-carboxyl-CoA. 3,22-Dioxochol-4-en-24-oyl-CoA + CoA <=> 3-Oxopregnene-20-carboxyl-CoA + Acetyl-CoA (R13471, EC 2.3.1.16). Catalysed by acetyl-CoA acyltransferase: ACE2AJ_17080.
* 3-[(3aS,4S,5R,7aS)-5-Hydroxy-7a-methyl-1-oxooctahydro-1H-inden-4-yl]-3-oxopropanoyl-CoA <=> (3aS,4S,5R,7aS)-5-Hydroxy-7a-methyl-1-oxooctahydro-1H-indene-4-carboxyl-CoA + Acetyl-CoA. 3-[(3aS,4S,5R,7aS)-5-Hydroxy-7a-methyl-1-oxooctahydro-1H-inden-4-yl]-3-oxopropanoyl-CoA + CoA <=> (3aS,4S,5R,7aS)-5-Hydroxy-7a-methyl-1-oxooctahydro-1H-indene-4-carboxyl-CoA + Acetyl-CoA (R13479, EC 2.3.1.16). Catalysed by acetyl-CoA acyltransferase: ACE2AJ_17080.
* 9-Carboxy-6-methyl-3,7-dioxononanoyl-CoA <=> 7-Carboxy-4-methyl-5-oxoheptanoyl-CoA. 9-Carboxy-6-methyl-3,7-dioxononanoyl-CoA + CoA <=> 7-Carboxy-4-methyl-5-oxoheptanoyl-CoA + Acetyl-CoA (R13483, EC 2.3.1.16). Catalysed by acetyl-CoA acyltransferase: ACE2AJ_17080.

Modules complete in this genome
* Pentose phosphate pathway, oxidative phase, glucose-6P => ribulose-5P (M00006)
